One subsystem of Path2Models BMID000000142620, a genome-scale metabolic model of Listeria monocytogenes J0161: 11 reactions and 11 genes.
The model assigns no subsystems; reactions are grouped by the KEGG pathway of their KEGG reaction, so a group may be only a fragment of its pathway. Arrows are two-way because the pipeline did not curate directions.

reaction | equation | compartment | EC | gene rule | PMID
ATP:thiamine-diphosphate phosphotransferase | Thiamin triphosphate + ADP <-> ATP + Thiamine diphosphate | intracellular | 2.7.4.15, 2.7.6.2 | LMOG_01423 | -
ATP:thiamine diphosphotransferase | H(+) + AMP + Thiamine diphosphate <-> ATP + Thiamine | intracellular | 2.7.6.2 | LMOG_01423 | -
Thiamin hydrolase | H2O + Thiamine <-> H(+) + 4-amino-5-hydroxymethyl-2-methylpyrimidine + 5-(2-hydroxyethyl)-4-methylthiazole | intracellular | 3.5.99.2 | LMOG_02516 | -
ATP:4-amino-5-hydroxymethyl-2-methylpyrimidine 5-phosphotransferase | H(+) + ADP + 4-amino-2-methyl-5-phosphonatomethylpyrimidine(2-) <-> ATP + 4-amino-5-hydroxymethyl-2-methylpyrimidine | intracellular | 2.7.1.49 | LMOG_02514 | -
ATP:4-methyl-5-(2-hydroxyethyl)-thiazole 2-phosphotransferase | H(+) + ADP + 4-methyl-5-(2-phosphonatooxyethyl)thiazole(2-) <-> ATP + 5-(2-hydroxyethyl)-4-methylthiazole | intracellular | 2.7.1.50 | LMOG_02515 | -
Thiamin-triphosphate phosphohydrolase | Thiamin triphosphate + H2O <-> H(+) + Thiamine diphosphate + phosphate | intracellular | 3.6.1.28 | LMOG_01423 | -
L-cysteine:[ThiI] sulfurtransferase | L-cysteine zwitterion + [Enzyme]-cysteine <-> L-alanine zwitterion + [Enzyme]-S-sulfanylcysteine | intracellular | 2.8.1.7 | LMOG_00101 or LMOG_00185 or LMOG_01208 or LMOG_02455 | -
R07461 | [Enzyme]-S-sulfanylcysteine + C15813 <-> C15814 | intracellular | - | LMOG_00102 | -
ATP:4-amino-2-methyl-5-phosphomethylpyrimidine phosphotransferase | 2-Methyl-4-amino-5-hydroxymethylpyrimidine diphosphate + ADP <-> ATP + 4-amino-2-methyl-5-phosphonatomethylpyrimidine(2-) | intracellular | 2.7.4.7 | LMOG_02514 | -
2-methyl-4-amino-5-hydroxymethylpyrimidine-diphosphate:4-methyl-5-(2-phosphoethyl)-thiazole 2-methyl-4-aminopyridine-5-methenyltransferase | H(+) + 2-Methyl-4-amino-5-hydroxymethylpyrimidine diphosphate + 4-methyl-5-(2-phosphonatooxyethyl)thiazole(2-) <-> diphosphate(3-) + thiamine(1+) monophosphate(2-) | intracellular | 2.5.1.3 | LMOG_02513 | -
1-Deoxy-D-xylulose-5-phosphate pyruvate-lyase (carboxylating) | H(+) + pyruvate + D-glyceraldehyde 3-phosphate <-> CO(2) + 1-deoxy-D-xylulose 5-phosphate(2-) | intracellular | 2.2.1.7 | LMOG_00342 | -

Genes: LMOG_01423, LMOG_02516, LMOG_00102, LMOG_00101, LMOG_00185, LMOG_01208, LMOG_02455, LMOG_02515, LMOG_02514, LMOG_02513, LMOG_00342

Subsystem: Thiamine metabolism